Purine Ribonucleosides Degradation (SMP0485919)

Organism: Neisseria meningitidis 053442
Category: Metabolite Pathway / Metabolic
Propagated by homology from SMP0002088

Description
Purine ribonucleoside degradation leads to the production of alpha-D-ribose-1-phosphate. Xanthosine is transported into the cytosol through a xapB. Once in the cytosol xanthosine interacts with phosphate through a xanthosine phosphorylase resulting in the release of a xanthine and a alpha-D-ribose-1-phosphate. Adenosine is transported through a nupC or a nupG transporter, once inside the cytosol it can either react with a phosphate through a adenosine phosphorylase resultin in the release of a adenine and an alpha-D-ribose-1-phosphate. Adenosine reacts with water and hydrogen ion through a adenosine deaminase resulting in the release of ammonium and inosine. Inosine reacts with phosphate through a inosine phosphorylase resulting in the release of a hypoxanthine and an alpha-D-ribose-1-phosphate. Guanosine reacts with a phosphate through a guanosine phosphorylase resulting in the release of a guanine and a alpha-D-ribose-1-phosphate.